AGORA2 Staphylococcus aureus subsp aureus CIGC340D, a genome-scale metabolic model of Staphylococcus aureus subsp aureus CIGC340D: subsystems with one or two reactions

Polycyclic aromatic hydrocarbon degradation
1. Salicylate hydroxylase (EC 1.14.13.1) (1H2NPTH)
   1-Hydroxy-2-naphthoate + 2 H+ + NADH + O2 => 1,2-Naphthalenediol + CO2 + H2O + NAD+  (cytosol)
   Genes: DH43_RS04905
2. salicylate,NADH:oxygen oxidoreductase (1-hydroxylating, decarboxylating) (SALCACD), EC 1.14.13.1
   H+ + NADH + O2 + Salicylic acid, o-Hydroxybenzoic acid => Catechol + CO2 + H2O + NAD+  (cytosol)
   Genes: DH43_RS04905

Benzoate degradation
1. 4-oxalocrotonate tautomerase (2HMCOXT), EC 5.3.2.6
   2-Hydroxymuconate <=> 4-Oxalocrotonate  (cytosol)
   Genes: DH43_RS12635

Vitamin B6 metabolism
1. 4-Hydroxy-L-threonine synthase (4HTHRS), EC 4.2.3.1
   H2O + O-Phospho-4-hydroxy-L-threonine => 4-Hydroxy-L-threonine + phosphate  (cytosol)
   Genes: DH43_RS12475
2. Pyridoxine biosynthesis glutamine amidotransferase (PLPS), EC 2.4.2.-
   Glyceraldehyde 3-phosphate + L-glutamine + D-ribulose 5-phosphate(2-) => L-glutamate + 3 H2O + H+ + phosphate + Pyridoxal 5-phosphate  (cytosol)
   Genes: DH43_RS08950 or DH43_RS08945

Aminobenzoate degradation
1. 4-Nitrophenyl phosphate phosphohydrolase (4NTPPH2), EC 3.1.3.1, 3.1.3.2, 3.1.3.41
   4-nitrophenyl phosphate(2-) + H2O => H+ + phosphate + 4-Hydroxynitrobenzene, p-Nitrophenol  (cytosol)
   Genes: DH43_RS06465
2. Acylamide aminohydrolase (BZAMAH), EC 3.5.1.4
   Benzamide + H2O => benzoate + Ammonium  (cytosol)
   Genes: DH43_RS16240

Methane metabolism
1. D-arabino-3-Hexulose 6-phosphate formaldehyde-lyase (AB6P3HXLL), EC 4.1.2.43
   formaldehyde + D-ribulose 5-phosphate(2-) <=> D-arabino-6-Phospho-hex-3-ulose  (cytosol)
   Genes: DH43_RS09200
2. 6-phospho-3-hexuloisomerase (6P3HXI), EC 5.3.1.27
   D-arabino-6-Phospho-hex-3-ulose <=> D-Fructose 6-phosphate  (cytosol)
   Genes: DH43_RS09205

Oxidative phosphorylation
1. Cytochrome Cbb3 oxidase (Ubiquinol) (CCOuq), EC 1.10.3.10
   4 H+ [cytosol] + 0.5 O2 [cytosol] + Ubiquinol-8 [cytosol] => H2O [cytosol] + 4 H+ [extracellular space] + Ubiquinone-8 [cytosol]
   Genes: 931455.3.1436_10.peg or 931455.3.1437_9.peg or 931455.3.1438_11.peg or 931455.3.1439_12.peg
2. Inorganic Diphosphatase (PPA), EC 3.6.1.1
   H2O + Diphosphate => H+ + 2 phosphate  (cytosol)
   Genes: DH43_RS15690

tRNA Charging
1. glutamyl-tRNA reductase (GLUTRR), EC 1.2.1.70
   L-Glutamyl-tRNA(Glu) + H+ + NADPH => L-Glutamate 1-semialdehyde + NADP+ + tRNA (Glu)  (cytosol)
   Genes: DH43_RS14100
2. Glutamyl-tRNA synthetase (GLUTRS), EC 6.1.1.17
   ATP + L-glutamate + tRNA (Glu) => AMP + L-Glutamyl-tRNA(Glu) + Diphosphate  (cytosol)
   Genes: DH43_RS08990

Miscellaneous
1. Carboxylic Acid Dissociation (H2CO3D), EC 4.2.1.1
   CO2 + H2O <=> H+ + Bicarbonate  (cytosol)

Selenoamino acid metabolism
1. Cystathionine Gamma-Lyase (HMR_7137), EC 4.4.1.1
   H2O + selenomethionine <=> 2-Oxobutanoate + Methaneselenol + Ammonium  (cytosol)
   Genes: 931455.3.973.peg

Biosynthesis of siderophore group nonribosomal peptides
1. isochorismatase (ICHORT), EC 3.3.2.1
   H2O + Isochorismate => 2,3-Dihydro-2,3-dihydroxybenzoate + Pyruvate  (cytosol)
   Genes: DH43_RS06555

Nitrogen metabolism
1. nitric oxide dioxygenase (NODOx), EC 1.14.12.17
   NADH + 2 Nitric oxide + 2 O2 => H+ + NAD+ + 2 Nitrate  (cytosol)
   Genes: 931455.3.777_88.peg
2. nitric oxide dioxygenase (NODOy), EC 1.14.12.17
   NADPH + 2 Nitric oxide + 2 O2 => H+ + NADP+ + 2 Nitrate  (cytosol)
   Genes: 931455.3.777_88.peg

Lipoate metabolism
1. RE1944 (RE1944C), EC 2.3.1.65
   ATP + Lipoate <=> lipoyl-AMP(1-) + Diphosphate  (cytosol)
   Genes: DH43_RS08300 or DH43_RS10985

Sulfur metabolism
1. sulfite reductase (NADPH2) (SULRi), EC 1.8.1.2
   5 H+ + 3 NADPH + Sulfite => 3 H2O + Hydrogen sulfide + 3 NADP+  (cytosol)
   Genes: 931455.3.481_15.peg
2. Thioredoxin reductase (EC 1.8.1.9) (TRDRr)
   H+ + NADPH + Oxidized thioredoxin <=> NADP+ + Reduced thioredoxin  (cytosol)
   Genes: DH43_RS05235 or DH43_RS13185 or DH43_RS10140

Others
1. Peptide-methionine thioredoxin-disulfide S-oxidoreductase (TRDOXOX)
   H2O + Peptide-L-methionine + Oxidized thioredoxin <=> Peptide-L-methionine (R)-S-oxide + Reduced thioredoxin  (cytosol)
   Genes: DH43_RS12930